One subsystem of GEM_coregenes_L_fermentum__in_MRS (Wannesvb/2025_GEMS_syncom_vagina), a genome-scale metabolic model of an organism or community that the file does not name: 18 reactions and 23 genes.
The model file names no subsystems; reactions are grouped by the subsystem or pathway that their identifiers have in BiGG, VMH, KEGG or MetaCyc, so a group may be only a fragment of its pathway.

- D-Glycerate 2-phosphate ⇌ H2O + Phosphoenolpyruvate in the cytosol. Enolase (EC 4.2.1.11), encoded by GCF_005341425_1_ASM534142v1_protein_faa_WP_012390876_1.
- ADP + H+ + Phosphoenolpyruvate → ATP + Pyruvate in the cytosol. Pyruvate kinase (EC 2.7.1.40), encoded by GCF_024800585_1_ASM2480058v1_protein_faa_WP_252772672_1.
- L-Lactate + NAD+ ⇌ H+ + NADH + Pyruvate in the cytosol. L-lactate dehydrogenase (EC 1.1.1.27), encoded by GCF_003464285_1_ASM346428v1_protein_faa_WP_012391154_1 or GCF_024204625_1_ASM2420462v1_protein_faa_WP_088460246_1 or GCF_024665195_1_ASM2466519v1_protein_faa_WP_014562182_1.
- CoA + NAD+ + Pyruvate → Acetyl-CoA + CO2 + NADH in the cytosol. Pyruvate dehydrogenase (EC 1.2.1.51, 1.2.4.1, 1.8.1.4, 2.3.1.12), encoded by (GCA_001297025_1_ASM129702v1_protein_faa_KPH03678_1 and GCF_000417005_1_ASM41700v1_protein_faa_WP_003683354_1 and GCF_024494505_1_ASM2449450v1_protein_faa_WP_003683350_1) or (GCA_001297025_1_ASM129702v1_protein_faa_KPH03678_1 and GCF_000417005_1_ASM41700v1_protein_faa_WP_003683354_1 and GCF_024494505_1_ASM2449450v1_protein_faa_WP_003683350_1 and GCF_029223925_1_ASM2922392v1_protein_faa_WP_259027591_1).
- D-Glucose 1-phosphate + H2O → D-Glucose + Phosphate in the cytosol. Glucose-1-phosphatase (EC 3.1.3.10), encoded by GCF_014926345_1_ASM1492634v1_protein_faa_WP_057195379_1.
- D-Glucose (glc__bD_c) ⇌ D-Glucose (glc__D_c) in the cytosol. Aldose 1-epimerase (glucose), encoded by GCF_003346795_1_ASM334679v1_protein_faa_WP_114807101_1.
- Alpha D-glucose ⇌ D-Glucose in the cytosol. GalMr_2, encoded by GCA_002942005_1_ASM294200v1_protein_faa_PPX66406_1.
- ATP + D-Glucose → ADP + D-Glucose 6-phosphate + H+ in the cytosol. Hexokinase (D-glucose:ATP) (EC 2.7.1.1, 2.7.1.2), encoded by GCF_002798075_1_ASM279807v1_protein_faa_WP_096494315_1.
- D-Glucose 6-phosphate + H2O → D-Glucose + Phosphate in the cytosol. Glucose-6-phosphate phosphatase (EC 3.1.3.58, 3.1.3.9), encoded by GCF_003061865_1_ASM306186v1_protein_faa_WP_108458683_1.
- D-Glucose 6-phosphate ⇌ D-Fructose 6-phosphate in the cytosol. Glucose-6-phosphate isomerase (EC 5.3.1.9), no gene assigned.
- ADP + D-Fructose 6-phosphate → AMP + D-Fructose 1,6-bisphosphate + H+ in the cytosol. PFK  adp (EC 2.7.1.146), no gene assigned.
- D-Fructose 1,6-bisphosphate + H2O → D-Fructose 6-phosphate + Phosphate in the cytosol. Fructose-bisphosphatase (EC 3.1.3.11), encoded by GCF_014926345_1_ASM1492634v1_protein_faa_WP_057195379_1.
- 2-Oxobutanoate + CoA + Oxidized ferredoxin → CO2 + Reduced ferredoxin + H+ + Propanoyl-CoA in the cytosol. OBFOX, no gene assigned.
- D-Glycerate 2-phosphate ⇌ 3-Phospho-D-glycerate in the cytosol. Phosphoglycerate mutase (EC 5.4.2.1, 5.4.2.11, 5.4.2.12), encoded by GCF_002192435_1_ASM219243v1_protein_faa_WP_003685336_1 or GCF_005864145_1_ASM586414v1_protein_faa_WP_035437085_1 or GCF_008802915_1_ASM880291v1_protein_faa_WP_151130273_1 or GCF_016861465_1_ASM1686146v1_protein_faa_WP_003682107_1 or GCF_018866265_1_ASM1886626v1_protein_faa_WP_003682507_1.
- 3-Phospho-D-glycerate + ATP ⇌ 3-Phospho-D-glyceroyl phosphate + ADP in the cytosol. Phosphoglycerate kinase (EC 2.7.2.3), encoded by GCF_016617695_1_ASM1661769v1_protein_faa_WP_003682636_1.
- Glyceraldehyde 3-phosphate + NAD+ + Phosphate ⇌ 3-Phospho-D-glyceroyl phosphate + H+ + NADH in the cytosol. Glyceraldehyde-3-phosphate dehydrogenase (EC 1.2.1.12, 1.2.1.59), encoded by GCF_900205745_1_Lf_IMDO_130101_protein_faa_WP_012390875_1.
- 3-Phospho-D-glyceroyl phosphate + H+ + NADPH → Glyceraldehyde 3-phosphate + NADP+ + Phosphate in the cytosol. Glyceraldehyde-3-phosphate dehydrogenase (NAD(P)+) (phosphorylating) (EC 1.2.1.13, 1.2.1.59), encoded by GCF_900205745_1_Lf_IMDO_130101_protein_faa_WP_012390875_1.
- Dihydroxyacetone phosphate ⇌ Glyceraldehyde 3-phosphate in the cytosol. Triose-phosphate isomerase (EC 5.3.1.1), encoded by GCF_000159215_1_ASM15921v1_protein_faa_WP_003682638_1 or GCF_008868475_1_ASM886847v1_protein_faa_WP_003685830_1 or GCF_016617695_1_ASM1661769v1_protein_faa_WP_003682636_1.

Genes: GCF_005341425_1_ASM534142v1_protein_faa_WP_012390876_1, GCF_014926345_1_ASM1492634v1_protein_faa_WP_057195379_1, GCF_003061865_1_ASM306186v1_protein_faa_WP_108458683_1, GCF_003346795_1_ASM334679v1_protein_faa_WP_114807101_1, GCF_900205745_1_Lf_IMDO_130101_protein_faa_WP_012390875_1, GCA_002942005_1_ASM294200v1_protein_faa_PPX66406_1, GCF_002798075_1_ASM279807v1_protein_faa_WP_096494315_1, GCF_003464285_1_ASM346428v1_protein_faa_WP_012391154_1, GCF_024204625_1_ASM2420462v1_protein_faa_WP_088460246_1, GCF_024665195_1_ASM2466519v1_protein_faa_WP_014562182_1, GCA_001297025_1_ASM129702v1_protein_faa_KPH03678_1, GCF_000417005_1_ASM41700v1_protein_faa_WP_003683354_1, GCF_024494505_1_ASM2449450v1_protein_faa_WP_003683350_1, GCF_029223925_1_ASM2922392v1_protein_faa_WP_259027591_1, GCF_016617695_1_ASM1661769v1_protein_faa_WP_003682636_1, GCF_002192435_1_ASM219243v1_protein_faa_WP_003685336_1, GCF_005864145_1_ASM586414v1_protein_faa_WP_035437085_1, GCF_008802915_1_ASM880291v1_protein_faa_WP_151130273_1, GCF_016861465_1_ASM1686146v1_protein_faa_WP_003682107_1, GCF_018866265_1_ASM1886626v1_protein_faa_WP_003682507_1, GCF_024800585_1_ASM2480058v1_protein_faa_WP_252772672_1, GCF_000159215_1_ASM15921v1_protein_faa_WP_003682638_1, GCF_008868475_1_ASM886847v1_protein_faa_WP_003685830_1

Subsystem: Glycolysis / Gluconeogenesis